AGORA2 Helicobacter pylori GAM245Ai: Miscellaneous
Organism: Helicobacter pylori GAM245Ai
11 reactions and 24 genes.
Reactions are grouped by the subsystem they have in other AGORA2 strains.

1. Amide hydrolase (AMDH)
   Amide + H2O <=> R total + Ammonium  (cytoplasm)
   Genes: HMPREF1408_RS04025

2. cyclic 2,3-diphosphoglycerate synthase (CSDPGS)
   2,3-bisphosphonato-D-glycerate(5-) + ATP + H+ <=> ADP + Cyclic 2,3-bisphospho-D-glycerate + phosphate  (cytoplasm)
   Genes: HMPREF1408_RS07105

3. D-Glyceraldehyde 3-phosphate phosphatase (GLYALDPP)
   L-arginine + Glyceraldehyde 3-phosphate <=> H+ + L-N2-(2-Carboxyethyl)arginine + phosphate  (cytoplasm)
   Genes: HMPREF1408_RS02975 or WP_001945442.1

4. Carboxylic Acid Dissociation (H2CO3D), EC 4.2.1.1
   CO2 + H2O <=> H+ + Bicarbonate  (cytoplasm)
   Genes: HMPREF1408_RS08715 or HMPREF1408_RS06680 or WP_001946045.1
   MetaNetX MNXR2856

5. S-Adenosyl-L-Methionine:tRNA Guanine N7-Methyltransferase; (HMR_9520), EC 2.1.1.33
   tRNA-Containing-N7-Methylguanine + S-Adenosyl-L-homocysteine + H+ <=> tRNA-Guanine + S-Adenosyl-L-methionine  (cytoplasm)
   Genes: WP_001946514.1 or WP_001946085.1 or WP_001945986.1 or WP_001945917.1 or WP_001946417.1 or WP_001946611.1 or WP_001050905.1 or WP_001936234.1 or WP_001946477.1 or WP_001106940.1
   Rhea 42711; KEGG R00600

6. Aminoacyl-tRNA Aminoacylhydrolase (HMR_9522), EC 3.1.1.29
   N-Substituted-Aminoacyl-tRNA + H2O => N-Substituted-Amino-Acid + tRNA  (cytoplasm)
   Genes: HMPREF1408_RS10255
   Rhea 54451; KEGG R04238

7. alcohol:NAD+ oxidoreductase (OHNADOR)
   2-Hydroxymethylnaphthalene + NAD+ <=> 2-Naphthaldehyde + H+ + NADH  (cytoplasm)
   Genes: HMPREF1408_RS10005 or HMPREF1408_RS05020

8. alcohol:NAD+ oxidoreductase (OHOR)
   1-Hydroxymethylnaphthalene + NAD+ <=> 1-Naphthaldehyde + H+ + NADH  (cytoplasm)
   Genes: HMPREF1408_RS05020 or HMPREF1408_RS10005

9. primary_alcohol:NAD+ oxidoreductase (POHNADOR)
   Primary alcohol + NAD+ <=> Aldehyde + H+ + NADH  (cytoplasm)
   Genes: HMPREF1408_RS05020 or HMPREF1408_RS10005

10. Peroxidase (Multiple Substrates) (PRDX), EC 1.11.1.21, 1.11.1.6, 1.11.1.7
   Hydrogen peroxide + methanol => formaldehyde + 2 H2O  (cytoplasm)
   Genes: HMPREF1408_RS10290 or HMPREF1408_RS04610 or WP_000247378.1 or WP_000961638.1
   Rhea 30694; KEGG R00602; MetaNetX MNXR103159

11. Secondary_alcohol:NAD+ oxidoreductase (SOHOR)
   Secondary alcohol + NAD+ <=> H+ + Ketone + NADH  (cytoplasm)
   Genes: HMPREF1408_RS10005 or HMPREF1408_RS05020